Generated by homology with MetaCyc database (JunGeng/Microbiota-D3), a genome-scale metabolic model of Bacteroides uniformis ATCC 8492: subsystems with one or two reactions (part 3 of 5)

type I lipoteichoic acid biosynthesis (S. aureus)
1. phosphatidate cytidylyltransferase;CTP:phosphatidate cytidyltransferase;CDP-diacylglycerol synthase, EC 2.7.7.41
   CTP + 1-acyl-2-hexadecenoyl-sn-glycero-3-phosphate + H+ -> CDP-DAG + diphosphate  (system)
   Genes: QWU49_RS07970 [WP_005824038.1]

tunicamycin biosynthesis
1. UTP diphosphatase;UTP pyrophosphatase, EC 3.6.1.9
   UTP + H2O -> diphosphate + H+ + UMP  (system)
   Genes: QWU49_RS10250 [WP_008663872.1]
   Evidence: PMID 12218018

cardiolipin biosynthesis I
1. cardiolipin synthase
   2 L-1-PHOSPHATIDYL-GLYCEROL -> CARDIOLIPIN + glycerol  (system)
   Genes: cls [WP_005824073.1] or WP_008664014.1

lactose degradation III
1. lactose beta-galactosidase;lactose galactohydrolase;lactase, EC 3.2.1.108
   LACT + H2O -> beta-D-galactopyranose + D-Glucose  (system)
   Genes: QWU49_RS06105 [WP_005824424.1] or lacZ [WP_005829426.1] or QWU49_RS00470 [WP_005830133.1] or QWU49_RS02840 [WP_005830298.1] or lacZ [WP_005830482.1] or lacZ [WP_005830490.1]

3-dehydroquinate biosynthesis II (archaea)
1. aspartate kinase;aspartokinase, EC 2.7.2.4
   ATP + L-aspartate -> ADP + L-aspartyl-4-phosphate  (system)
   Genes: thrA [WP_005828504.1] or QWU49_RS16960 [WP_005831418.1] or QWU49_RS01990 [WP_008662927.1]
2. aspartate semialdehyde dehydrogenase;aspartate-beta-semialdehyde dehydrogenase;aspartate-semialdehyde dehydrogenase, EC 1.2.1.11
   L-aspartate 4-semialdehyde + NADP+ + phosphate <-> L-aspartyl-4-phosphate + NADPH + H+  (system)
   Genes: QWU49_RS02585 [WP_005824925.1]

ectoine biosynthesis
1. aspartate kinase;aspartokinase, EC 2.7.2.4
   ATP + L-aspartate -> ADP + L-aspartyl-4-phosphate  (system)
   Genes: thrA [WP_005828504.1] or QWU49_RS16960 [WP_005831418.1] or QWU49_RS01990 [WP_008662927.1]
2. aspartate semialdehyde dehydrogenase;aspartate-beta-semialdehyde dehydrogenase;aspartate-semialdehyde dehydrogenase, EC 1.2.1.11
   L-aspartate 4-semialdehyde + NADP+ + phosphate <-> L-aspartyl-4-phosphate + NADPH + H+  (system)
   Genes: QWU49_RS02585 [WP_005824925.1]

grixazone biosynthesis
1. aspartate kinase;aspartokinase, EC 2.7.2.4
   ATP + L-aspartate -> ADP + L-aspartyl-4-phosphate  (system)
   Genes: thrA [WP_005828504.1] or QWU49_RS16960 [WP_005831418.1] or QWU49_RS01990 [WP_008662927.1]
2. aspartate semialdehyde dehydrogenase;aspartate-beta-semialdehyde dehydrogenase;aspartate-semialdehyde dehydrogenase, EC 1.2.1.11
   L-aspartate 4-semialdehyde + NADP+ + phosphate <-> L-aspartyl-4-phosphate + NADPH + H+  (system)
   Genes: QWU49_RS02585 [WP_005824925.1]

norspermidine biosynthesis
1. aspartate kinase;aspartokinase, EC 2.7.2.4
   ATP + L-aspartate -> ADP + L-aspartyl-4-phosphate  (system)
   Genes: thrA [WP_005828504.1] or QWU49_RS16960 [WP_005831418.1] or QWU49_RS01990 [WP_008662927.1]
2. aspartate semialdehyde dehydrogenase;aspartate-beta-semialdehyde dehydrogenase;aspartate-semialdehyde dehydrogenase, EC 1.2.1.11
   L-aspartate 4-semialdehyde + NADP+ + phosphate <-> L-aspartyl-4-phosphate + NADPH + H+  (system)
   Genes: QWU49_RS02585 [WP_005824925.1]

L-asparagine degradation I
1. L-asparaginase, EC 3.5.1.38, 3.5.1.1
   L-asparagine + H2O -> ammonium + L-aspartate  (system)
   Genes: ansA [WP_005827512.1] or QWU49_RS07215 [WP_005828507.1]

L-asparagine degradation III (mammalian)
1. L-asparaginase, EC 3.5.1.38, 3.5.1.1
   L-asparagine + H2O -> ammonium + L-aspartate  (system)
   Genes: ansA [WP_005827512.1] or QWU49_RS07215 [WP_005828507.1]
2. aspartate aminotransferase;aspartate transaminase, EC 2.6.1.1
   2-oxoglutarate + L-aspartate <-> L-glutamate + oxaloacetate  (system)
   Genes: QWU49_RS01905 [WP_005834870.1]

superpathway of L-aspartate and L-asparagine biosynthesis
1. L-asparaginase, EC 3.5.1.38, 3.5.1.1
   L-asparagine + H2O -> ammonium + L-aspartate  (system)
   Genes: ansA [WP_005827512.1] or QWU49_RS07215 [WP_005828507.1]

L-asparagine biosynthesis II
1. L-aspartate:ammonia ligase (AMP-forming);asparagine synthetase, EC 6.3.1.1
   ammonium + ATP + L-aspartate -> AMP + L-asparagine + diphosphate + H+  (system)
   Genes: asnA [WP_008664075.1] or asnB [WP_034525537.1]

nitric oxide biosynthesis II (mammals)
1. arginosuccinate synthetase;argininosuccinate synthase, EC 6.3.4.5
   ATP + L-aspartate + L-citrulline -> AMP + L-arginino-succinate + diphosphate + H+  (system)
   Genes: QWU49_RS02280 [WP_005825117.1]
2. argininosuccinate lyase;argininosuccinase, EC 4.3.2.1
   L-arginino-succinate <-> L-arginine + fumarate  (system)
   Genes: argH [WP_005825140.1]

urea cycle
1. arginosuccinate synthetase;argininosuccinate synthase, EC 6.3.4.5
   ATP + L-aspartate + L-citrulline -> AMP + L-arginino-succinate + diphosphate + H+  (system)
   Genes: QWU49_RS02280 [WP_005825117.1]
2. argininosuccinate lyase;argininosuccinase, EC 4.3.2.1
   L-arginino-succinate <-> L-arginine + fumarate  (system)
   Genes: argH [WP_005825140.1]

cob(II)yrinate a,c-diamide biosynthesis II (late cobalt incorporation)
1. precorrin-6B (C15) methyltransferase
   precorrin-6B + H+ + S-Adenosyl-L-methionine -> S-adenosyl-L-homocysteine + CO2 + precorrin-7  (system)
   Genes: QWU49_RS13600 [WP_008663405.1]
   Evidence: PMID 23042036
2. precorrin-7 (C5) methyltransferase
   precorrin-7 + S-Adenosyl-L-methionine -> S-adenosyl-L-homocysteine + precorrin-8x + 2 H+  (system)
   Genes: QWU49_RS13600 [WP_008663405.1]
   Evidence: PMID 23042036

L-arginine degradation III (arginine decarboxylase/agmatinase pathway)
1. arginine decarboxylase;arginine decarboxylase, degradative;pyruvoyl-dependent arginine decarboxylase;arginine decarboxylase, biosynthetic, EC 4.1.1.19
   L-arginine + H+ <-> agmatine + CO2  (system)
   Genes: speA [WP_005825878.1]

arginine dependent acid resistance
1. arginine decarboxylase;arginine decarboxylase, degradative;pyruvoyl-dependent arginine decarboxylase;arginine decarboxylase, biosynthetic, EC 4.1.1.19
   L-arginine + H+ <-> agmatine + CO2  (system)
   Genes: speA [WP_005825878.1]

putrescine biosynthesis I
1. arginine decarboxylase;arginine decarboxylase, degradative;pyruvoyl-dependent arginine decarboxylase;arginine decarboxylase, biosynthetic, EC 4.1.1.19
   L-arginine + H+ <-> agmatine + CO2  (system)
   Genes: speA [WP_005825878.1]

putrescine biosynthesis IV
1. arginine decarboxylase;arginine decarboxylase, degradative;pyruvoyl-dependent arginine decarboxylase;arginine decarboxylase, biosynthetic, EC 4.1.1.19
   L-arginine + H+ <-> agmatine + CO2  (system)
   Genes: speA [WP_005825878.1]

spermidine biosynthesis III
1. arginine decarboxylase;arginine decarboxylase, degradative;pyruvoyl-dependent arginine decarboxylase;arginine decarboxylase, biosynthetic, EC 4.1.1.19
   L-arginine + H+ <-> agmatine + CO2  (system)
   Genes: speA [WP_005825878.1]

4-hydroxy-2(1H)-quinolone biosynthesis
1. anthranilate synthase, EC 4.1.3.27
   chorismate + L-glutamine <-> anthranilate + L-glutamate + H+ + pyruvate  (system)
   Genes: QWU49_RS07720 [WP_005824166.1] or trpD [WP_005827521.1] or QWU49_RS15920 [WP_005827523.1] or QWU49_RS15915 [WP_034525535.1]

acridone alkaloid biosynthesis
1. anthranilate synthase, EC 4.1.3.27
   chorismate + L-glutamine <-> anthranilate + L-glutamate + H+ + pyruvate  (system)
   Genes: QWU49_RS07720 [WP_005824166.1] or trpD [WP_005827521.1] or QWU49_RS15920 [WP_005827523.1] or QWU49_RS15915 [WP_034525535.1]

superpathway of dTDP-glucose-derived O-antigen building blocks biosynthesis
1. dTDP-6-deoxy-L-talose 4-dehydrogenase, EC 1.1.1.339
   dTDP-4-dehydro-beta-L-rhamnose + NADH + H+ -> dTDP-L-pneumose + NAD+  (system)
   Genes: rfbD [WP_005826319.1]

adenosine nucleotides degradation III
1. AMP nucleosidase, EC 3.2.2.4
   AMP + H2O -> adenine + ribose-5-phosphate  (system)
   Genes: QWU49_RS15315 [WP_005827785.1]

melibiose degradation
1. alpha-galactosidase;melibiose alpha-galactosidase, EC 3.2.1.22
   melibiose + H2O -> Galactose + D-Glucose  (system)
   Genes: QWU49_RS12220 [WP_005828091.1]
   Evidence: PMID 5418105, 976079

allantoin degradation to ureidoglycolate I (urea producing)
1. allantoinase, EC 3.5.2.5
   (S)-(+)-allantoin + H2O -> allantoate + H+  (system)
   Genes: QWU49_RS11250 [WP_005826696.1]

allantoin degradation to ureidoglycolate II (ammonia producing)
1. allantoinase, EC 3.5.2.5
   (S)-(+)-allantoin + H2O -> allantoate + H+  (system)
   Genes: QWU49_RS11250 [WP_005826696.1]

trehalose degradation VI (periplasmic)
1. aldose 1-epimerase, EC 5.1.3.3
   alpha-D-glucopyranose <-> beta-D-glucopyranose  (system)
   Genes: QWU49_RS05215 [WP_005826133.1]

L-alanine biosynthesis I
1. alanine racemase, EC 5.1.1.1
   L-alanine <-> D-alanine  (system)
   Genes: QWU49_RS08160 [WP_005823941.1]

L-alanine degradation I
1. alanine racemase, EC 5.1.1.1
   L-alanine <-> D-alanine  (system)
   Genes: QWU49_RS08160 [WP_005823941.1]

L-alanine degradation IV
1. alanine dehydrogenase;L-alanine dehydrogenase, EC 1.4.1.1
   L-alanine + NAD+ + H2O -> ammonium + NADH + H+ + pyruvate  (system)
   Genes: ald [WP_005831193.1]

L-alanine biosynthesis II
1. alanine aminotransferase;alanine:2-oxoglutarate aminotransferase;alanine transaminase;glutamatemdashpyruvate aminotransferase;L-alanine:2-oxoglutarate aminotransferase, EC 2.6.1.2
   2-oxoglutarate + L-alanine <-> L-glutamate + pyruvate  (system)
   Genes: QWU49_RS16315 [WP_034526055.1]

L-alanine degradation III
1. alanine aminotransferase;alanine:2-oxoglutarate aminotransferase;alanine transaminase;glutamatemdashpyruvate aminotransferase;L-alanine:2-oxoglutarate aminotransferase, EC 2.6.1.2
   2-oxoglutarate + L-alanine <-> L-glutamate + pyruvate  (system)
   Genes: QWU49_RS16315 [WP_034526055.1]

L-threonine degradation II
1. 2-amino-3-ketobutyrate CoA ligase;2-amino-3-ketobutyrate coenzyme A ligase, EC 2.3.1.29
   acetyl-CoA + glycine <-> L-2-amino-3-oxobutanoate + CoA  (system)
   Genes: kbl [WP_005831412.1]

sulfate activation for sulfonation
1. sulfate adenylyltransferase;ATP sulfurylase, EC 2.7.7.4
   ATP + H+ + sulfate <-> adenosine 5'-phosphosulfate + diphosphate  (system)
   Genes: cysN [WP_005826555.1] or cysD [WP_005826557.1]
2. adenylylsulfate kinase;APS kinase;adenylyl-sulfate kinase, EC 2.7.1.25
   adenosine 5'-phosphosulfate + ATP <-> ADP + 3'-phosphoadenylyl-sulfate + H+  (system)
   Genes: cysC [WP_005826559.1]

(aminomethyl)phosphonate degradation
1. adenine phosphoribosyltransferase, EC 2.4.2.7
   adenine + 5-phospho-alpha-D-ribose 1-diphosphate -> AMP + diphosphate  (system)
   Genes: WP_085931074.1

adenine and adenosine salvage I
1. adenine phosphoribosyltransferase, EC 2.4.2.7
   adenine + 5-phospho-alpha-D-ribose 1-diphosphate -> AMP + diphosphate  (system)
   Genes: WP_085931074.1

adenine and adenosine salvage II
1. adenine phosphoribosyltransferase, EC 2.4.2.7
   adenine + 5-phospho-alpha-D-ribose 1-diphosphate -> AMP + diphosphate  (system)
   Genes: WP_085931074.1

glyphosate degradation III
1. adenine phosphoribosyltransferase, EC 2.4.2.7
   adenine + 5-phospho-alpha-D-ribose 1-diphosphate -> AMP + diphosphate  (system)
   Genes: WP_085931074.1

L-cysteine biosynthesis VI (from L-methionine)
1. S-adenosylhomocysteine nucleosidase, EC 3.2.2.9
   S-adenosyl-L-homocysteine + H2O -> adenine + S-ribosyl-L-homocysteine  (system)
   Genes: QWU49_RS03815 [WP_005830756.1]
2. S-ribosylhomocysteine lyase, EC 4.4.1.21
   S-ribosyl-L-homocysteine -> autoinducer 2 + L-homocysteine  (system)
   Genes: QWU49_RS03810 [WP_005830754.1]

S-adenosyl-L-methionine cycle I
1. S-adenosylhomocysteine nucleosidase, EC 3.2.2.9
   S-adenosyl-L-homocysteine + H2O -> adenine + S-ribosyl-L-homocysteine  (system)
   Genes: QWU49_RS03815 [WP_005830756.1]
2. S-ribosylhomocysteine lyase, EC 4.4.1.21
   S-ribosyl-L-homocysteine -> autoinducer 2 + L-homocysteine  (system)
   Genes: QWU49_RS03810 [WP_005830754.1]

autoinducer AI-2 biosynthesis I
1. S-adenosylhomocysteine nucleosidase, EC 3.2.2.9
   S-adenosyl-L-homocysteine + H2O -> adenine + S-ribosyl-L-homocysteine  (system)
   Genes: QWU49_RS03815 [WP_005830756.1]
2. S-ribosylhomocysteine lyase, EC 4.4.1.21
   S-ribosyl-L-homocysteine -> autoinducer 2 + L-homocysteine  (system)
   Genes: QWU49_RS03810 [WP_005830754.1]

autoinducer AI-2 biosynthesis II (Vibrio)
1. S-adenosylhomocysteine nucleosidase, EC 3.2.2.9
   S-adenosyl-L-homocysteine + H2O -> adenine + S-ribosyl-L-homocysteine  (system)
   Genes: QWU49_RS03815 [WP_005830756.1]
2. S-ribosylhomocysteine lyase, EC 4.4.1.21
   S-ribosyl-L-homocysteine -> autoinducer 2 + L-homocysteine  (system)
   Genes: QWU49_RS03810 [WP_005830754.1]

fatty acid beta-oxidation (peroxisome, yeast)
1. fatty acid:CoA ligase (AMP-forming);Long-chain-fatty-acid--CoA ligase 5;fatty acid-CoA ligase;Long-chain-fatty-acid--CoA ligase ACSBG1;short chain acyl-CoA synthetase;Long-chain-fatty-acid--CoA ligase 6;fatty acyl-CoA synthetase;Long-chain-fatty-acid--CoA ligase 3;2,3,4-saturated fatty acyl-CoA ligase;long-chain acyl-CoA synthetase;Long-chain-fatty-acid--CoA ligase ACSBG2;Long-chain-fatty-acid--CoA ligase 4, EC 6.2.1.3
   ATP + CoA + CPD66-39 -> AMP + diphosphate + Saturated-Fatty-Acyl-CoA  (system)
   Genes: QWU49_RS03000 [WP_005830361.1] or QWU49_RS00355 [WP_008664099.1]

fatty acid beta-oxidation I
1. fatty acid:CoA ligase (AMP-forming);Long-chain-fatty-acid--CoA ligase 5;fatty acid-CoA ligase;Long-chain-fatty-acid--CoA ligase ACSBG1;short chain acyl-CoA synthetase;Long-chain-fatty-acid--CoA ligase 6;fatty acyl-CoA synthetase;Long-chain-fatty-acid--CoA ligase 3;2,3,4-saturated fatty acyl-CoA ligase;long-chain acyl-CoA synthetase;Long-chain-fatty-acid--CoA ligase ACSBG2;Long-chain-fatty-acid--CoA ligase 4, EC 6.2.1.3
   ATP + CoA + CPD66-39 -> AMP + diphosphate + Saturated-Fatty-Acyl-CoA  (system)
   Genes: QWU49_RS03000 [WP_005830361.1] or QWU49_RS00355 [WP_008664099.1]

fatty acid beta-oxidation II (peroxisome)
1. fatty acid:CoA ligase (AMP-forming);Long-chain-fatty-acid--CoA ligase 5;fatty acid-CoA ligase;Long-chain-fatty-acid--CoA ligase ACSBG1;short chain acyl-CoA synthetase;Long-chain-fatty-acid--CoA ligase 6;fatty acyl-CoA synthetase;Long-chain-fatty-acid--CoA ligase 3;2,3,4-saturated fatty acyl-CoA ligase;long-chain acyl-CoA synthetase;Long-chain-fatty-acid--CoA ligase ACSBG2;Long-chain-fatty-acid--CoA ligase 4, EC 6.2.1.3
   ATP + CoA + CPD66-39 -> AMP + diphosphate + Saturated-Fatty-Acyl-CoA  (system)
   Genes: QWU49_RS03000 [WP_005830361.1] or QWU49_RS00355 [WP_008664099.1]

fatty acid beta-oxidation VI (peroxisome)
1. fatty acid:CoA ligase (AMP-forming);Long-chain-fatty-acid--CoA ligase 5;fatty acid-CoA ligase;Long-chain-fatty-acid--CoA ligase ACSBG1;short chain acyl-CoA synthetase;Long-chain-fatty-acid--CoA ligase 6;fatty acyl-CoA synthetase;Long-chain-fatty-acid--CoA ligase 3;2,3,4-saturated fatty acyl-CoA ligase;long-chain acyl-CoA synthetase;Long-chain-fatty-acid--CoA ligase ACSBG2;Long-chain-fatty-acid--CoA ligase 4, EC 6.2.1.3
   ATP + CoA + CPD66-39 -> AMP + diphosphate + Saturated-Fatty-Acyl-CoA  (system)
   Genes: QWU49_RS03000 [WP_005830361.1] or QWU49_RS00355 [WP_008664099.1]

L-cysteine biosynthesis I
1. serine acetyltransferase;serine O-acetyltransferase, EC 2.3.1.30
   acetyl-CoA + L-serine -> O-acetyl-L-serine + CoA  (system)
   Genes: epsC [WP_005830965.1]
2. cysteine synthase;L-cysteine synthase;O-acetylserine sulfhydrylase, EC 2.5.1.47
   O-acetyl-L-serine + hydrogen sulfide <-> acetate + L-cysteine + H+  (system)
   Genes: cysK [WP_005830963.1] or cysK [WP_008663985.1]

N-acetylneuraminate and N-acetylmannosamine degradation I
1. N-acetylneuraminate lyase, EC 4.1.3.3
   Neu5Ac <-> N-Acetyl-D-mannosamine + pyruvate  (system)
   Genes: QWU49_RS13995 [WP_005829247.1]

N-acetylneuraminate and N-acetylmannosamine degradation II
1. N-acetylneuraminate lyase, EC 4.1.3.3
   Neu5Ac <-> N-Acetyl-D-mannosamine + pyruvate  (system)
   Genes: QWU49_RS13995 [WP_005829247.1]

menaquinol-7 biosynthesis
1. S-adenosylmethionine:2-demethylmenaquinol-7 methyltransferase, EC 2.1.1.163
   demethylmenaquinol-7 + S-Adenosyl-L-methionine -> S-adenosyl-L-homocysteine + menaquinol-7 + H+  (system)
   Genes: ubiE [WP_005823685.1]

pyruvate fermentation to (R)-acetoin I
1. pyruvate:pyruvate acetaldehydetransferase (decarboxylating);alpha-acetolactate synthase;(S)-2-acetolactate synthase, EC 2.2.1.6
   H+ + 2 pyruvate -> (S)-2-acetolactate + CO2  (system)
   Genes: ilvB [WP_005827165.1]

pyruvate fermentation to (R)-acetoin II
1. pyruvate:pyruvate acetaldehydetransferase (decarboxylating);alpha-acetolactate synthase;(S)-2-acetolactate synthase, EC 2.2.1.6
   H+ + 2 pyruvate -> (S)-2-acetolactate + CO2  (system)
   Genes: ilvB [WP_005827165.1]

pyruvate fermentation to (S)-acetoin
1. pyruvate:pyruvate acetaldehydetransferase (decarboxylating);alpha-acetolactate synthase;(S)-2-acetolactate synthase, EC 2.2.1.6
   H+ + 2 pyruvate -> (S)-2-acetolactate + CO2  (system)
   Genes: ilvB [WP_005827165.1]

L-lysine fermentation to acetate and butanoate
1. acetate kinase, EC 2.7.2.1
   acetate + ATP <-> acetyl phosphate + ADP  (system)
   Genes: QWU49_RS02495 [WP_005824887.1]
2. phosphate acetyltransferase;phosphotransacetylase, EC 2.3.1.8
   acetyl-CoA + phosphate <-> acetyl phosphate + CoA  (system)
   Genes: pta [WP_005824889.1]

acetate and ATP formation from acetyl-CoA I
1. acetate kinase, EC 2.7.2.1
   acetate + ATP <-> acetyl phosphate + ADP  (system)
   Genes: QWU49_RS02495 [WP_005824887.1]
2. phosphate acetyltransferase;phosphotransacetylase, EC 2.3.1.8
   acetyl-CoA + phosphate <-> acetyl phosphate + CoA  (system)
   Genes: pta [WP_005824889.1]

acetylene degradation
1. acetate kinase, EC 2.7.2.1
   acetate + ATP <-> acetyl phosphate + ADP  (system)
   Genes: QWU49_RS02495 [WP_005824887.1]
2. phosphate acetyltransferase;phosphotransacetylase, EC 2.3.1.8
   acetyl-CoA + phosphate <-> acetyl phosphate + CoA  (system)
   Genes: pta [WP_005824889.1]

ethanolamine utilization
1. acetate kinase, EC 2.7.2.1
   acetate + ATP <-> acetyl phosphate + ADP  (system)
   Genes: QWU49_RS02495 [WP_005824887.1]
2. phosphate acetyltransferase;phosphotransacetylase, EC 2.3.1.8
   acetyl-CoA + phosphate <-> acetyl phosphate + CoA  (system)
   Genes: pta [WP_005824889.1]

gallate degradation III (anaerobic)
1. acetate kinase, EC 2.7.2.1
   acetate + ATP <-> acetyl phosphate + ADP  (system)
   Genes: QWU49_RS02495 [WP_005824887.1]
2. phosphate acetyltransferase;phosphotransacetylase, EC 2.3.1.8
   acetyl-CoA + phosphate <-> acetyl phosphate + CoA  (system)
   Genes: pta [WP_005824889.1]

glycine degradation (Stickland reaction)
1. acetate kinase, EC 2.7.2.1
   acetate + ATP <-> acetyl phosphate + ADP  (system)
   Genes: QWU49_RS02495 [WP_005824887.1]

methanogenesis from acetate
1. acetate kinase, EC 2.7.2.1
   acetate + ATP <-> acetyl phosphate + ADP  (system)
   Genes: QWU49_RS02495 [WP_005824887.1]
2. phosphate acetyltransferase;phosphotransacetylase, EC 2.3.1.8
   acetyl-CoA + phosphate <-> acetyl phosphate + CoA  (system)
   Genes: pta [WP_005824889.1]

protein N-glycosylation (bacterial)
1. N,N'-diacetylbacilliosaminyl-1-phosphate transferase, EC 2.7.8.36
   UDP-N,N'-diacetylbacillosamine + tri-trans,hepta-cis-undecaprenyl phosphate -> N,N'-diacetyl-alpha-D-bacillosaminyl-diphospho-tri-trans,hepta-cis-undecaprenol + UMP  (system)
   Genes: QWU49_RS16770 [WP_005831328.1]
   Evidence: PMID 16618123

protein O-glycosylation (Neisseria)
1. N,N'-diacetylbacilliosaminyl-1-phosphate transferase, EC 2.7.8.36
   UDP-N,N'-diacetylbacillosamine + tri-trans,hepta-cis-undecaprenyl phosphate -> N,N'-diacetyl-alpha-D-bacillosaminyl-diphospho-tri-trans,hepta-cis-undecaprenol + UMP  (system)
   Genes: QWU49_RS16770 [WP_005831328.1]
   Evidence: PMID 16618123

UDP-N,N'-diacetylbacillosamine biosynthesis
1. UDP-N-acetylglucosamine 4,6-dehydratase (configuration-retaining);UDP-N-acetylglucosamine C-6 dehydratase, EC 4.2.1.135
   UDP-N-acetyl-alpha-D-glucosamine -> UDP-2-acetamido-2,6-dideoxy-alpha-D-xylo-hex-4-ulose + H2O  (system)
   Genes: QWU49_RS16865 [WP_005831372.1] or QWU49_RS11700 [WP_008662990.1]
   Evidence: PMID 6286454, 16286454, 21506607
2. UDP-4-amino-4,6-dideoxy-alpha-D-N-acetyl-D-glucosamine transaminase, EC 2.6.1.34
   2-oxoglutarate + UDP-N-acetylbacillosamine <-> UDP-2-acetamido-2,6-dideoxy-alpha-D-xylo-hex-4-ulose + L-glutamate  (system)
   Genes: QWU49_RS15745 [WP_005827597.1] or QWU49_RS16760 [WP_005831324.1]

UDP-N-acetyl-alpha-D-fucosamine biosynthesis
1. UDP-N-acetylglucosamine 4,6-dehydratase (configuration-retaining);UDP-N-acetylglucosamine C-6 dehydratase, EC 4.2.1.135
   UDP-N-acetyl-alpha-D-glucosamine -> UDP-2-acetamido-2,6-dideoxy-alpha-D-xylo-hex-4-ulose + H2O  (system)
   Genes: QWU49_RS16865 [WP_005831372.1] or QWU49_RS11700 [WP_008662990.1]
   Evidence: PMID 6286454, 16286454, 21506607

8-amino-7-oxononanoate biosynthesis III
1. 8-amino-7-oxononanoate synthase, EC 2.3.1.47
   pimeloyl-CoA + L-alanine + H+ -> 8-amino-7-oxononanoate + CO2 + CoA  (system)
   Genes: spt [WP_005827830.1] or QWU49_RS16285 [WP_005831124.1]

lipoate biosynthesis and incorporation I
1. LIPoyl ligase 2;octanoyl transferase, EC 2.3.1.181
   3-methylcrotonoyl-CoA-carboxylase-lysine + Octanoyl-ACP -> Acyl carrier protein + Octanoylated-domains + H+  (system)
   Genes: WP_005828172.1
2. lipoyl synthase, EC 2.8.1.8
   Fe4S4-Cluster-Protein + Octanoylated-domains + 6 H+ + 2 Reduced-ferredoxins + 2 S-Adenosyl-L-methionine -> 2 5'-deoxyadenosine + 2 sulfide(2-) + (R)-N(6)-dihydrolipoyl-L-lysine residue + 4 Fe2+ + Iron-Sulfur-Cluster-Scaffold-Proteins + 2 L-methionine + 2 Oxidized-ferredoxins  (system)
   Genes: lipA [WP_005823900.1]

lipoate biosynthesis and incorporation II
1. lipoyl synthase, EC 2.8.1.8
   Fe4S4-Cluster-Protein + Octanoylated-domains + 6 H+ + 2 Reduced-ferredoxins + 2 S-Adenosyl-L-methionine -> 2 5'-deoxyadenosine + 2 sulfide(2-) + (R)-N(6)-dihydrolipoyl-L-lysine residue + 4 Fe2+ + Iron-Sulfur-Cluster-Scaffold-Proteins + 2 L-methionine + 2 Oxidized-ferredoxins  (system)
   Genes: lipA [WP_005823900.1]

lipoate biosynthesis and incorporation III (Bacillus)
1. lipoyl synthase, EC 2.8.1.8
   Fe4S4-Cluster-Protein + Octanoylated-domains + 6 H+ + 2 Reduced-ferredoxins + 2 S-Adenosyl-L-methionine -> 2 5'-deoxyadenosine + 2 sulfide(2-) + (R)-N(6)-dihydrolipoyl-L-lysine residue + 4 Fe2+ + Iron-Sulfur-Cluster-Scaffold-Proteins + 2 L-methionine + 2 Oxidized-ferredoxins  (system)
   Genes: lipA [WP_005823900.1]

trehalose biosynthesis IV
1. trehalose synthase, EC 5.4.99.16
   alpha-maltose <-> alpha,alpha-trehalose  (system)
   Genes: QWU49_RS10210 [WP_005826350.1]

S-methyl-5-thio-alpha-D-ribose 1-phosphate degradation I
1. 2-oxoglutaramate amidase;2-oxoglutaramate omega-amidase;2-ketoglutaramate amidase, EC 3.5.1.111
   2-oxoglutaramate + H2O -> 2-oxoglutarate + ammonium  (system)
   Genes: QWU49_RS11305 [WP_005826667.1]
   Evidence: PMID 21288482

nicotine degradation I (pyridine pathway)
1. 2-oxoglutaramate amidase;2-oxoglutaramate omega-amidase;2-ketoglutaramate amidase, EC 3.5.1.111
   2-oxoglutaramate + H2O -> 2-oxoglutarate + ammonium  (system)
   Genes: QWU49_RS11305 [WP_005826667.1]
   Evidence: PMID 21288482

triclosan resistance
1. enoyl-[acyl-carrier-protein] reductase (NADH)
   NADH + H+ + trans-2,3-Dehydroacyl-[acyl-carrier protein] -> NAD+ + Saturated-Fatty-Acyl-ACPs  (system)
   Genes: QWU49_RS16490 [WP_005831206.1]

di-trans,poly-cis-undecaprenyl phosphate biosynthesis
1. di-trans,poly-cis-decaprenyl diphosphate:isopentenyl-diphosphate undecaprenylcistransferase, EC 2.5.1.31
   8 isopentenyl diphosphate + (2E,6E)-farnesyl diphosphate -> 8 diphosphate + di-trans,octa-cis-undecaprenyl diphosphate  (system)
   Genes: QWU49_RS02365 [WP_005834753.1]
2. undecaprenyl pyrophosphate phosphatase, EC 3.6.1.27
   di-trans,octa-cis-undecaprenyl diphosphate + H2O -> di-trans,octa-cis-undecaprenyl phosphate + H+ + phosphate  (system)
   Genes: QWU49_RS04580 [WP_005825291.1]

oleandomycin activation/inactivation
1. glucosyl-oleandomycin glucohydrolase
   glucosyl-oleandomycin + H2O -> D-Glucose + oleandomycin  (system)
   Genes: QWU49_RS06110 [WP_005824426.1] or QWU49_RS05385 [WP_005826070.1]
   Evidence: PMID 1530845
2. glucosyl-oleandomycin-exporting ATPase, EC 7.6.2.2
   ATP + H2O -> ADP + H+ + phosphate  (system)
   Genes: QWU49_RS11185 [WP_005826716.1] or QWU49_RS18730 [WP_005827062.1] or ettA [WP_005828098.1] or abc-f [WP_008665967.1]

uracil degradation III
1. malonic semialdehyde reductase;malonate semialdehyde reductase;3-hydroxypropionate:NADP+ oxidoreductase, EC 1.1.1.298
   3-oxopropanoate + NADPH + H+ -> 3-hydroxypropanoate + NADP+  (system)
   Genes: QWU49_RS12215 [WP_034525612.1]

fatty acid biosynthesis initiation II
1. [acyl-carrier-protein] S-acetyltransferase;acetyl CoA:ACP transacylase;acetyl-CoA:ACP transacylase, EC 2.3.1.86, 2.3.1.85, 2.3.1.38
   acetyl-CoA + Acyl carrier protein <-> Acetyl-ACP + CoA  (system)
   Genes: QWU49_RS01810 [WP_005829534.1] or QWU49_RS17305 [WP_005831570.1]

superpathway of fatty acid biosynthesis initiation (E. coli)
1. [acyl-carrier-protein] S-acetyltransferase;acetyl CoA:ACP transacylase;acetyl-CoA:ACP transacylase, EC 2.3.1.86, 2.3.1.85, 2.3.1.38
   acetyl-CoA + Acyl carrier protein <-> Acetyl-ACP + CoA  (system)
   Genes: QWU49_RS01810 [WP_005829534.1] or QWU49_RS17305 [WP_005831570.1]

aminopropanol phosphate biosynthesis I
1. L-threonine-O-3-phosphate decarboxylase;threonine-phosphate decarboxylase, EC 4.1.1.81
   L-threonine 3-O-phosphate + H+ -> CO2 + (R)-1-amino-2-propanol O-2-phosphate  (system)
   Genes: QWU49_RS13920 [WP_005829283.1]

ornithine lipid biosynthesis
1. L-ornithine N 3-hydroxy acyltransferase, EC 2.3.2.30
   L-ornithine + (R)-3-Hydroxyacyl-[acyl-carrier protein] -> Acyl carrier protein + LYSO-ORNITHINE-LIPIDS + H+  (system)
   Genes: glsA [WP_005830371.1]

phosphopantothenate biosynthesis I
1. 3-methyl-2-oxobutanoate hydroxymethyltransferase;ketopantoate hydroxymethyltransferase, EC 2.1.2.11
   3-methyl-2-oxobutanoate + (-)CH2H4folate + H2O <-> 2-dehydropantoate + H4PteGlun  (system)
   Genes: panB [WP_034523185.1]
2. pantoate:beta-alanine ligase;pantoate beta-alanine ligase;pantothenate synthetase, EC 6.3.2.1
   ATP + beta-alanine + (R)-pantoate -> AMP + (R)-pantothenate + diphosphate + H+  (system)
   Genes: panC [WP_005823570.1]

fatty acid elongation -- saturated
1. enoyl-[acyl-carrier-protein] reductase (NADH);2,3,4-saturated-fatty-acid-[acp] reductase;2,3,4-saturated fatty acyl-[acp]:NAD+ oxidoreductase, EC 1.3.1.9
   NADH + H+ + trans-2,3-Dehydroacyl-[acyl-carrier protein] -> NAD+ + Saturated-Fatty-Acyl-ACPs  (system)
   Genes: QWU49_RS16490 [WP_005831206.1]

NADH repair
1. NADHX epimerase, EC 5.1.99.6
   (R)-NADHX -> (S)-NADHX  (system)
   Genes: QWU49_RS08805 [WP_005823666.1]
   Evidence: PMID 21994945

androstenedione degradation
1. 3-[(3aS,4S,7aS)-7a-methyl-1,5-dioxo-octahydro-1H-inden-4-yl]propanoyl:CoA ligase;acyl-CoA synthetase, EC 6.2.1.41
   ATP + CoA + 3-[(3aS,4S,7aS)-7a-methyl-1,5-dioxo-octahydro-1H-inden-4-yl]propanoate -> AMP + 3-[(3aS,4S,7aS)-7a-methyl-1,5-dioxo-octahydro-1H-inden-4-yl]propanoyl-CoA + diphosphate  (system)
   Genes: QWU49_RS15590 [WP_005827674.1] or WP_085931087.1

aerobic respiration I (cytochrome c)
1. ubiquinol-cytochrome C oxidoreductase;ubiquinolmdashcytochrome-c reductase;ubiquinol-cytochrome c oxidoreductase
   2 Cytochromes-C-Oxidized + UQH2 <-> 2 A-REDUCED-TORY-PROTEIN + 2 H+ + UQ  (system)
   Genes: QWU49_RS05360 [WP_005826079.1]
2. NADH:ubiquinone oxidoreductase (H+-transporting);NADH dehydrogenase;NADH-ubiquinone oxidoreductase;proton-translocating NADH-quinone oxidoreductase, EC 7.1.1.2
   NADH + H+ + UQ <-> NAD+ + UQH2  (system)
   Genes: QWU49_RS08120 [WP_005823959.1] or QWU49_RS08080 [WP_005823978.1] or QWU49_RS06460 [WP_005825738.1]

aerobic respiration II (cytochrome c) (yeast)
1. ubiquinol-cytochrome C oxidoreductase;ubiquinolmdashcytochrome-c reductase;ubiquinol-cytochrome c oxidoreductase
   2 Cytochromes-C-Oxidized + UQH2 <-> 2 A-REDUCED-TORY-PROTEIN + 2 H+ + UQ  (system)
   Genes: QWU49_RS05360 [WP_005826079.1]
2. NADH:ubiquinone oxidoreductase 1 (external);NADH:ubiquinone oxidoreductase (internal);NADH:ubiquinone oxidoreductase 2 (external), EC 1.6.5.9
   NADH + H+ + UQ -> NAD+ + UQH2  (system)
   Genes: QWU49_RS15035 [WP_005825516.1]

ammonia oxidation IV (autotrophic ammonia oxidizers)
1. ubiquinol-cytochrome C oxidoreductase;ubiquinolmdashcytochrome-c reductase;ubiquinol-cytochrome c oxidoreductase
   2 Cytochromes-C-Oxidized + UQH2 <-> 2 A-REDUCED-TORY-PROTEIN + 2 H+ + UQ  (system)
   Genes: QWU49_RS05360 [WP_005826079.1]

pyruvate decarboxylation to acetyl CoA
1. dihydrolipoamide dehydrogenase;lipoate acetyltransferase N6-(dihydrolipoyl)lysine:NAD+ oxidoreductase;dihydrolipoyl dehydrogenase, EC 1.8.1.4
   NAD+ + Pyruvate-dehydrogenase-dihydrolipoate -> NADH + H+ + Pyruvate-dehydrogenase-lipoate  (system)
   Genes: lpdA [WP_005825257.1]
   Evidence: PMID 13767908, 13471525, 16746974, 10966480

gondoate biosynthesis (anaerobic)
1. (11Z)-3-oxo-icos-11-enoyl-[acp] synthase, EC 2.3.1.179, 2.3.1.41
   Malonyl-acyl-carrierprotein- + O-(S-(9Z)-octadecenoylpantetheine-4'-phosphoryl)-L-serine residue + H+ -> 11Z-3-oxo-icos-11-enoyl-ACPs + Acyl carrier protein + CO2  (system)
   Genes: fabF [WP_005825984.1]
   Evidence: PMID 11566998
2. (11Z)-3-oxo-icos-11-enoyl-[acp] reductase, EC 1.1.1.100
   11Z-3-oxo-icos-11-enoyl-ACPs + NADPH + H+ -> 3R-11Z-3-hydroxy-icos-11-enoyl-ACPs + NADP+  (system)
   Genes: fabG [WP_005828602.1]

methyl parathion degradation
1. methyl parathion hydrolase, EC 3.1.8.1
   methyl parathion + H2O -> dimethylthiophosphate + 4-nitrophenol + 2 H+  (system)
   Genes: QWU49_RS10600 [WP_005826480.1]

L-aspartate biosynthesis
1. aspartate aminotransferase;aspartate transaminase, EC 2.6.1.1
   2-oxoglutarate + L-aspartate <-> L-glutamate + oxaloacetate  (system)
   Genes: QWU49_RS01905 [WP_005834870.1]

L-aspartate degradation I
1. aspartate aminotransferase;aspartate transaminase, EC 2.6.1.1
   2-oxoglutarate + L-aspartate <-> L-glutamate + oxaloacetate  (system)
   Genes: QWU49_RS01905 [WP_005834870.1]

L-aspartate degradation II
1. aspartate aminotransferase;aspartate transaminase, EC 2.6.1.1
   2-oxoglutarate + L-aspartate <-> L-glutamate + oxaloacetate  (system)
   Genes: QWU49_RS01905 [WP_005834870.1]
2. malate dehydrogenase;malate dehydrogenase (NAD-linked);malate dehydrogenase (NAD), EC 1.1.1.37
   (S)-malate + NAD+ <-> NADH + oxaloacetate + H+  (system)
   Genes: QWU49_RS02225 [WP_005825092.1] or mdh [WP_005829779.1]

L-glutamate degradation II
1. aspartate aminotransferase;aspartate transaminase, EC 2.6.1.1
   2-oxoglutarate + L-aspartate <-> L-glutamate + oxaloacetate  (system)
   Genes: QWU49_RS01905 [WP_005834870.1]

chitin degradation II (Vibrio)
1. beta-N-acetylglucosaminidase, EC 3.2.1.52
   N,N',N''-triacetylchitotriose + H2O -> Chitobiose + N-Acetyl-D-glucosamine  (system)
   Genes: QWU49_RS08905 [WP_005823636.1] or QWU49_RS06830 [WP_005825626.1] or QWU49_RS10105 [WP_005826314.1] or QWU49_RS00665 [WP_005830042.1]
   Evidence: PMID 8969205, 17933912
2. N-acetyl-beta-glucosaminidase, EC 3.2.1.52
   Chitobiose + H2O -> 2 N-Acetyl-D-glucosamine  (system)
   Genes: QWU49_RS18495 [WP_005826959.1]
   Evidence: PMID 17933912

chitin degradation III (Serratia)
1. N-acetyl-beta-glucosaminidase, EC 3.2.1.52
   Chitobiose + H2O -> 2 N-Acetyl-D-glucosamine  (system)
   Genes: QWU49_RS18495 [WP_005826959.1]
   Evidence: PMID 17933912

thiamine diphosphate biosynthesis II (Bacillus)
1. thiamine-phosphate diphosphorylase;thiamine phosphate synthase, EC 2.5.1.3
   4-amino-2-methyl-5-(diphosphooxymethyl)pyrimidine + 2-(2-carboxy-4-methylthiazol-5-yl)ethyl phosphate + 2 H+ -> CO2 + diphosphate + thiamine phosphate  (system)
   Genes: QWU49_RS14915 [WP_009038436.1]
2. thiamine-monophosphate kinase;thiamine monophosphate kinase, EC 2.7.4.16
   ATP + thiamine phosphate -> ADP + thiamine diphosphate  (system)
   Genes: thiL [WP_005828671.1]

thiamine diphosphate biosynthesis III (Staphylococcus)
1. thiamine-phosphate diphosphorylase;thiamine phosphate synthase, EC 2.5.1.3
   4-amino-2-methyl-5-(diphosphooxymethyl)pyrimidine + 2-(2-carboxy-4-methylthiazol-5-yl)ethyl phosphate + 2 H+ -> CO2 + diphosphate + thiamine phosphate  (system)
   Genes: QWU49_RS14915 [WP_009038436.1]

retinol biosynthesis
1. all-trans-retinyl-ester hydrolase, EC 3.1.1.1
   All-trans-Retinyl-Esters + H2O -> all-trans-retinol + Fatty-Acids + H+  (system)
   Genes: QWU49_RS05850 [WP_005825859.1]
   Evidence: PMID 3793734
2. all-trans-retinol dehydrogenase (NADP);NADP-retinol dehydrogenase, EC 1.1.1.300
   all-trans-retinol + NADP+ <-> NADPH + H+ + all-trans-retinal  (system)
   Genes: QWU49_RS18885 [WP_005827139.1]

methylthiopropanoate degradation I (cleavage)
1. 3-(methylsulfanyl)propanoyl-CoA dehydrogenase
   3-(methylsulfanyl)propanoyl-CoA + ETF-Oxidized + H+ -> 3-(methylsulfanyl)acryloyl-CoA + ETF-Reduced  (system)
   Genes: QWU49_RS09930 [WP_005826256.1]
   Evidence: PMID 21562561

juvenile hormone III biosynthesis II
1. (E,E,)-farnesol synthase;(2E,6E)-farnesyl diphosphate phosphatase, EC 3.1.7.6
   (2E,6E)-farnesyl diphosphate + H2O -> (2E,6E)-farnesol + diphosphate  (system)
   Genes: QWU49_RS00680 [WP_005830034.1]

palmitate biosynthesis II (bacteria and plants)
1. crotonyl-[acyl-carrier-protein] reductase (NADH);crotonyl-[acp] reductase, EC 1.3.1.9
   Crotonyl-ACPs + NADH + H+ -> Butyryl-ACP + NAD+  (system)
   Genes: QWU49_RS16490 [WP_005831206.1]

fatty acid biosynthesis (plant mitochondria)
1. malonyl CoA-acyl carrier protein transacylase;[acyl-carrier-protein] S-malonyltransferase;[acp] S-malonyltransferase;malonyl-CoA:ACP transacylase;[acyl-carrier protein] S-malonyltransferase;malonyl CoA-acyl carrier protein transacylase, mitochondrial;malonyl-CoA:[acyl-carrier protein] S-malonyltransferase, EC 2.3.1.86, 2.3.1.85, 2.3.1.39
   Acyl carrier protein + malonyl-CoA -> CoA + Malonyl-acyl-carrierprotein-  (system)
   Genes: fabD [WP_005825542.1]

fatty acid biosynthesis initiation I
1. malonyl CoA-acyl carrier protein transacylase;[acyl-carrier-protein] S-malonyltransferase;[acp] S-malonyltransferase;malonyl-CoA:ACP transacylase;[acyl-carrier protein] S-malonyltransferase;malonyl CoA-acyl carrier protein transacylase, mitochondrial;malonyl-CoA:[acyl-carrier protein] S-malonyltransferase, EC 2.3.1.86, 2.3.1.85, 2.3.1.39
   Acyl carrier protein + malonyl-CoA -> CoA + Malonyl-acyl-carrierprotein-  (system)
   Genes: fabD [WP_005825542.1]
2. acetoacyl-[acp] synthase;beta-ketoacyl-ACP synthase;beta-ketoacyl-[acp] synthase;beta-ketoacyl-[acyl-carrier-protein] synthase, EC 2.3.1.180
   acetyl-CoA + Malonyl-acyl-carrierprotein- + H+ -> Acetoacetyl-ACP + CO2 + CoA  (system)
   Genes: QWU49_RS01810 [WP_005829534.1] or QWU49_RS17305 [WP_005831570.1]